2702.101 (emmamglass/bacterialvaginosis_interactions): Citrate cycle (TCA cycle)
Organism: Gardnerella vaginalis
3 reactions and 4 genes.
The model file names no subsystems; reactions are grouped by the subsystem or pathway that their identifiers have in BiGG, VMH, KEGG or MetaCyc, so a group may be only a fragment of its pathway.
The model names genes by KEGG entries, such as gva:HMPREF0424_0584. These are probably homologs, not this organism's own genes.

1. Malate Dehydrogenase (Nad), EC 1.1.1.299, 1.1.1.37
   L-Malate + NAD ⇌ Oxaloacetate + NADH + H+  (cytosol)
   Genes: gva:HMPREF0424_0584

2. Complex_II, EC 1.3.5.1
   Succinate + Q ⇌ Fumarate + QH2  (cytosol)
   Genes: gva:HMPREF0424_0867 or gva:HMPREF0424_0636

3. Fumarate Hydratase, EC 4.2.1.2
   L-Malate ⇌ H2O + Fumarate  (cytosol)
   Genes: ccv:CCV52592_0433

Genes: gva:HMPREF0424_0584, gva:HMPREF0424_0867, gva:HMPREF0424_0636, ccv:CCV52592_0433